One subsystem of EMBL GEMs Enterobacter lignolyticus SCF1, a genome-scale metabolic model of Enterobacter lignolyticus SCF1: 256 reactions and 15 genes (part 2 of 2).
The model file names no subsystems; reactions are grouped by the subsystem or pathway that their identifiers have in BiGG, VMH, KEGG or MetaCyc, so a group may be only a fragment of its pathway.

- Glycine betaine [extracellular space] <-> Glycine betaine [periplasm]. Glycine betaine transport via diffusion (extracellular to periplasm), encoded by WP_013365507.1 or WP_013366424.1 or WP_013366438.1 or WP_013366837.1 or WP_013367448.1 or WP_044612098.1.
- Glycerol 2-phosphate [extracellular space] <-> Glycerol 2-phosphate [periplasm]. Glycerol-2-phosphate transport via diffusion (extracellular to periplasm), encoded by WP_013365507.1 or WP_013366424.1 or WP_013366438.1 or WP_013366837.1 or WP_013367448.1 or WP_044612098.1.
- Glycerol 3-phosphate [extracellular space] <-> Glycerol 3-phosphate [periplasm]. Glycerol-3-phosphate transport via diffusion (extracellular to periplasm), encoded by WP_013365507.1 or WP_013366424.1 or WP_013366438.1 or WP_013366837.1 or WP_013367448.1 or WP_044612098.1.
- (R)-Glycerate [extracellular space] <-> (R)-Glycerate [periplasm]. D-glycerate transport via diffusion (extracellular to periplasm), encoded by WP_013365507.1 or WP_013366424.1 or WP_013366438.1 or WP_013366837.1 or WP_013367448.1 or WP_044612098.1.
- Glycolate [extracellular space] <-> Glycolate [periplasm]. Glycolate transport via diffusion (extracellular to periplasm), encoded by WP_013365507.1 or WP_013366424.1 or WP_013366438.1 or WP_013366837.1 or WP_013367448.1 or WP_044612098.1.
- Glycerol [extracellular space] <-> Glycerol [periplasm]. Glycerol transport via diffusion (extracellular to periplasm), encoded by WP_013364249.1 or WP_013365165.1 or WP_013365507.1 or WP_013366424.1 or WP_013366438.1 or WP_013366837.1 or WP_013367448.1 or WP_044612098.1.
- Glycine [extracellular space] <-> Glycine [periplasm]. Glycine transport via diffusion (extracellular to periplasm), encoded by WP_013365507.1 or WP_013366424.1 or WP_013366438.1 or WP_013366837.1 or WP_013367448.1 or WP_044612098.1.
- GMP [extracellular space] <-> GMP [periplasm]. GMP transport via diffusion (extracellular to periplasm), encoded by WP_013365507.1 or WP_013366424.1 or WP_013366438.1 or WP_013366837.1 or WP_013367448.1 or WP_044612098.1.
- Guanosine [extracellular space] <-> Guanosine [periplasm]. Guanosine transport via diffusion (extracellular to periplasm), encoded by WP_013365507.1 or WP_013366424.1 or WP_013366438.1 or WP_013366837.1 or WP_013367448.1 or WP_044612098.1.
- Reduced glutathione [extracellular space] <-> Reduced glutathione [periplasm]. Glutathione transport via diffusion (extracellular to periplasm), encoded by WP_013365507.1 or WP_013366424.1 or WP_013366438.1 or WP_013366837.1 or WP_013367448.1 or WP_044612098.1.
- GTP [extracellular space] <-> GTP [periplasm]. GTP transport via diffusion (extracellular to periplasm), encoded by WP_013365507.1 or WP_013366424.1 or WP_013366438.1 or WP_013366837.1 or WP_013367448.1 or WP_044612098.1.
- Hydrogen peroxide [extracellular space] <-> Hydrogen peroxide [periplasm]. Hydrogen peroxide transport via diffusion (external), encoded by WP_013365507.1 or WP_013366424.1 or WP_013366438.1 or WP_013366837.1 or WP_013367448.1 or WP_044612098.1.
- H2O [extracellular space] <-> H2O [periplasm]. H2O transport via diffusion (extracellular to periplasm), encoded by WP_013364249.1 or WP_013364555.1 or WP_013365165.1 or WP_013365507.1 or WP_013366424.1 or WP_013366438.1 or WP_013366837.1 or WP_013367448.1 or WP_044612098.1 or WP_044612147.1 (can also be spontaneous).
- Hydrogen sulfide [extracellular space] <-> Hydrogen sulfide [periplasm]. H2s transport via diffusion (extracellular to periplasm), encoded by WP_013365507.1 or WP_013366424.1 or WP_013366438.1 or WP_013366837.1 or WP_013367448.1 or WP_044612098.1.
- H2 [extracellular space] <-> H2 [periplasm]. Hydrogen transport via diffusion (extracellular to periplasm), encoded by WP_013364249.1 or WP_013365165.1 or WP_013365507.1 or WP_013366424.1 or WP_013366438.1 or WP_013366837.1 or WP_013367448.1 or WP_044612098.1.
- 3-hydroxycinnamic acid [extracellular space] <-> 3-hydroxycinnamic acid [periplasm]. 3-hydroxycinnamic acid transport via diffusion (extracellular to periplasm), encoded by WP_013365507.1 or WP_013366424.1 or WP_013366438.1 or WP_013366837.1 or WP_013367448.1 or WP_044612098.1.
- Hg2+ [extracellular space] <-> Hg2+ [periplasm]. Mercury (Hg+2) transport via diffusion (extracellular to periplasm), encoded by WP_013365507.1 or WP_013366424.1 or WP_013366438.1 or WP_013366837.1 or WP_013367448.1 or WP_044612098.1.
- L-Histidine [extracellular space] <-> L-Histidine [periplasm]. L-histidine transport via diffusion (extracellular to periplasm), encoded by WP_013365507.1 or WP_013366424.1 or WP_013366438.1 or WP_013366837.1 or WP_013367448.1 or WP_044612098.1.
- L-Homoserine [extracellular space] <-> L-Homoserine [periplasm]. L-homoserine transport via diffusion (extracellular to periplasm), encoded by WP_013365507.1 or WP_013366424.1 or WP_013366438.1 or WP_013366837.1 or WP_013367448.1 or WP_044612098.1.
- 3-(3-hydroxy-phenyl)propionate [extracellular space] <-> 3-(3-hydroxy-phenyl)propionate [periplasm]. 3-(3-hydroxyphenyl)propionate transport via diffusion (extracellular to periplasm), encoded by WP_013365507.1 or WP_013366424.1 or WP_013366438.1 or WP_013366837.1 or WP_013367448.1 or WP_044612098.1.
- H+ [extracellular space] <-> H+ [periplasm]. Proton transport via diffusion (extracellular to periplasm), encoded by WP_013364249.1 or WP_013365165.1 or WP_013365507.1 or WP_013366424.1 or WP_013366438.1 or WP_013366837.1 or WP_013367448.1 or WP_044612098.1.
- Hexanoate (n-C6:0) [extracellular space] <-> Hexanoate (n-C6:0) [periplasm]. Hexanoate transport via diffusion (extracellular to periplasm), encoded by WP_013365507.1 or WP_013366424.1 or WP_013366438.1 or WP_013366837.1 or WP_013367448.1 or WP_044612098.1.
- Hypoxanthine [extracellular space] <-> Hypoxanthine [periplasm]. Hypoxanthine transport via diffusion (extracellular to periplasm), encoded by WP_013364249.1 or WP_013365165.1 or WP_013365507.1 or WP_013366424.1 or WP_013366438.1 or WP_013366837.1 or WP_013367448.1 or WP_044612098.1.
- L-Idonate [extracellular space] <-> L-Idonate [periplasm]. L-idonate transport via diffusion (extracellular to periplasm), encoded by WP_013365507.1 or WP_013366424.1 or WP_013366438.1 or WP_013366837.1 or WP_013367448.1 or WP_044612098.1.
- L-Isoleucine [extracellular space] <-> L-Isoleucine [periplasm]. L-isoleucine transport via diffusion (extracellular to periplasm), encoded by WP_013364249.1 or WP_013365165.1 or WP_013365507.1 or WP_013366424.1 or WP_013366438.1 or WP_013366837.1 or WP_013367448.1 or WP_044612098.1.
- IMP [extracellular space] <-> IMP [periplasm]. IMP transport via diffusion (extracellular to periplasm), encoded by WP_013365507.1 or WP_013366424.1 or WP_013366438.1 or WP_013366837.1 or WP_013367448.1 or WP_044612098.1.
- Indole [extracellular space] <-> Indole [periplasm]. Indole transport via diffusion (extracellular to periplasm), encoded by WP_013365507.1 or WP_013366424.1 or WP_013366438.1 or WP_013366837.1 or WP_013367448.1 or WP_044612098.1.
- Myo-Inositol [extracellular space] <-> Myo-Inositol [periplasm]. Inositol transport via diffusion (extracellular to periplasm), encoded by WP_013365507.1 or WP_013366424.1 or WP_013366438.1 or WP_013366837.1 or WP_013367448.1 or WP_044612098.1.
- Isethionic acid [extracellular space] <-> Isethionic acid [periplasm]. Isethionate transport via diffusion (extracellular to periplasm), encoded by WP_013364249.1 or WP_013365165.1 or WP_013365507.1 or WP_013366424.1 or WP_013366438.1 or WP_013366837.1 or WP_013367448.1 or WP_044612098.1.
- Potassium [extracellular space] <-> Potassium [periplasm]. Potassium transport via diffusion (extracellular to periplasm), encoded by WP_013364249.1 or WP_013365165.1 or WP_013365507.1 or WP_013366424.1 or WP_013366438.1 or WP_013366837.1 or WP_013367448.1 or WP_044612098.1.
- L-alanine-D-glutamate [extracellular space] <-> L-alanine-D-glutamate [periplasm]. L-alanyl-D-glutamate transport via diffusion (extracellular to periplasm), encoded by WP_013366424.1 or WP_013366438.1 or WP_013366837.1 or WP_013367448.1.
- L-alanine-L-glutamate [extracellular space] <-> L-alanine-L-glutamate [periplasm]. L-alanyl-L-glutamate transport via diffusion (extracellular to periplasm), encoded by WP_013366424.1 or WP_013366438.1 or WP_013366837.1 or WP_013367448.1.
- Lactose [extracellular space] <-> Lactose [periplasm]. Lactose transport via diffusion (extracellular to periplasm), encoded by WP_013365507.1 or WP_013366424.1 or WP_013366438.1 or WP_013366837.1 or WP_013367448.1 or WP_044612098.1.
- L-Leucine [extracellular space] <-> L-Leucine [periplasm]. L-leucine transport via diffusion (extracellular to periplasm), encoded by WP_013364249.1 or WP_013365165.1 or WP_013365507.1 or WP_013366424.1 or WP_013366438.1 or WP_013366837.1 or WP_013367448.1 or WP_044612098.1.
- Lipoate [extracellular space] <-> Lipoate [periplasm]. Lipoate transport via diffusion (extracellular to periplasm), encoded by WP_013366424.1 or WP_013366438.1 or WP_013366837.1 or WP_013367448.1.
- L-Lactate [extracellular space] <-> L-Lactate [periplasm]. L-lactate transport via diffusion (extracellular to periplasm), encoded by WP_013365507.1 or WP_013366424.1 or WP_013366438.1 or WP_013366837.1 or WP_013367448.1 or WP_044612098.1.
- L-Lysine [extracellular space] <-> L-Lysine [periplasm]. L-lysine transport via diffusion (extracellular to periplasm), encoded by WP_013364249.1 or WP_013365165.1 or WP_013365507.1 or WP_013366424.1 or WP_013366438.1 or WP_013366837.1 or WP_013367448.1 or WP_044612098.1.
- L-Lyxose [extracellular space] <-> L-Lyxose [periplasm]. L-Lyxose transport via diffusion (extracellular to periplasm), encoded by WP_013365507.1 or WP_013366424.1 or WP_013366438.1 or WP_013366837.1 or WP_013367448.1 or WP_044612098.1.
- D-Malate [extracellular space] <-> D-Malate [periplasm]. D-Malate transport via diffusion (extracellular to periplasm), encoded by WP_013365507.1 or WP_013366424.1 or WP_013366438.1 or WP_013366837.1 or WP_013367448.1 or WP_044612098.1.
- L-Malate [extracellular space] <-> L-Malate [periplasm]. Malate transport via diffusion (extracellular to periplasm), encoded by WP_013365507.1 or WP_013366424.1 or WP_013366438.1 or WP_013366837.1 or WP_013367448.1 or WP_044612098.1.
- D-Mannose 6-phosphate [extracellular space] <-> D-Mannose 6-phosphate [periplasm]. Mannose 6-phosphate transport via diffusion (extracellular to periplasm), encoded by WP_013365507.1 or WP_013366424.1 or WP_013366438.1 or WP_013366837.1 or WP_013367448.1 or WP_044612098.1.
- 2(alpha-D-Mannosyl)-D-glycerate [extracellular space] <-> 2(alpha-D-Mannosyl)-D-glycerate [periplasm]. 2-O-alpha-mannosyl-D-glycerate transport via diffusion (extracellular to periplasm), encoded by WP_013365507.1 or WP_013366424.1 or WP_013366438.1 or WP_013366837.1 or WP_013367448.1 or WP_044612098.1.
- D-Mannose [extracellular space] <-> D-Mannose [periplasm]. D-mannose transport via diffusion (extracellular to periplasm), encoded by WP_013365507.1 or WP_013366424.1 or WP_013366438.1 or WP_013366837.1 or WP_013367448.1 or WP_044612098.1.
- Melibiose [extracellular space] <-> Melibiose [periplasm]. Melibiose transport via diffusion (extracellular to periplasm), encoded by WP_013365507.1 or WP_013366424.1 or WP_013366438.1 or WP_013366837.1 or WP_013367448.1 or WP_044612098.1.
- Methanol [extracellular space] <-> Methanol [periplasm]. Methanol transport via diffusion (extracellular to periplasm), encoded by WP_013364249.1 or WP_013365165.1 or WP_013366424.1 or WP_013366438.1 or WP_013366837.1 or WP_013367448.1.
- L-Methionine Sulfoxide [extracellular space] <-> L-Methionine Sulfoxide [periplasm]. L-methionine S-oxide diffusion (extracellular), encoded by WP_013365507.1 or WP_013366424.1 or WP_013366438.1 or WP_013366837.1 or WP_013367448.1 or WP_044612098.1.
- L-methionine-R-sulfoxide [extracellular space] <-> L-methionine-R-sulfoxide [periplasm]. L-methionine R-oxide diffusion (extracellular), encoded by WP_013365507.1 or WP_013366424.1 or WP_013366438.1 or WP_013366837.1 or WP_013367448.1 or WP_044612098.1.
- L-Methionine [extracellular space] <-> L-Methionine [periplasm]. L-methionine transport via diffusion (extracellular to periplasm), encoded by WP_013365507.1 or WP_013366424.1 or WP_013366438.1 or WP_013366837.1 or WP_013367448.1 or WP_044612098.1.
- Magnesium [extracellular space] <-> Magnesium [periplasm]. Magnesium (Mg+2) transport via diffusion (extracellular to periplasm), encoded by WP_013364249.1 or WP_013365165.1 or WP_013365507.1 or WP_013366424.1 or WP_013366438.1 or WP_013366837.1 or WP_013367448.1 or WP_044612098.1.
- Minocycline [extracellular space] <-> Minocycline [periplasm]. Minocycline transport via diffusion (extracellular to periplasm), encoded by WP_013366424.1 or WP_013366438.1 or WP_013366837.1 or WP_013367448.1.
- D-Mannitol [extracellular space] <-> D-Mannitol [periplasm]. Mannitol transport via diffusion (extracellular to periplasm), encoded by WP_013365507.1 or WP_013366424.1 or WP_013366438.1 or WP_013366837.1 or WP_013367448.1 or WP_044612098.1.
- Mn2+ [extracellular space] <-> Mn2+ [periplasm]. Manganese (Mn+2) transport via diffusion (extracellular to periplasm), encoded by WP_013364249.1 or WP_013365165.1 or WP_013365507.1 or WP_013366424.1 or WP_013366438.1 or WP_013366837.1 or WP_013367448.1 or WP_044612098.1.
- Molybdate [extracellular space] <-> Molybdate [periplasm]. Molybdate transport via diffusion (extracellular to periplasm), encoded by WP_013364249.1 or WP_013365165.1 or WP_013365507.1 or WP_013366424.1 or WP_013366438.1 or WP_013366837.1 or WP_013367448.1 or WP_044612098.1.
- Nitrous oxide [extracellular space] <-> Nitrous oxide [periplasm]. Nitrious oxide transport via diffusion (extracellular to periplasm), encoded by WP_013365507.1 or WP_013366424.1 or WP_013366438.1 or WP_013366837.1 or WP_013367448.1 or WP_044612098.1.
- Nicotinate [extracellular space] <-> Nicotinate [periplasm]. Nicotinic acid transport via diffusion (extracellular to periplasm), encoded by WP_013365507.1 or WP_013366424.1 or WP_013366438.1 or WP_013366837.1 or WP_013367448.1 or WP_044612098.1.
- Sodium [extracellular space] <-> Sodium [periplasm]. Sodium transport via diffusion (extracellular to periplasm), encoded by WP_013364249.1 or WP_013365165.1 or WP_013365507.1 or WP_013366424.1 or WP_013366438.1 or WP_013366837.1 or WP_013367448.1 or WP_044612098.1.
- Ammonium [extracellular space] <-> Ammonium [periplasm]. Ammonia transport via diffusion (extracellular to periplasm), encoded by WP_013364249.1 or WP_013365165.1 or WP_013365507.1 or WP_013366424.1 or WP_013366438.1 or WP_013366837.1 or WP_013367448.1 or WP_044612098.1 (can also be spontaneous).
- Nickel [extracellular space] <-> Nickel [periplasm]. Nickel transport via diffusion (extracellular to periplasm), encoded by WP_013364249.1 or WP_013365165.1 or WP_013365507.1 or WP_013366424.1 or WP_013366438.1 or WP_013366837.1 or WP_013367448.1 or WP_044612098.1.
- NMN [extracellular space] <-> NMN [periplasm]. NMN transport via diffusion (extracellular to periplasm), encoded by WP_013365507.1 or WP_013366424.1 or WP_013366438.1 or WP_013366837.1 or WP_013367448.1 or WP_044612098.1.
- Nitrite [extracellular space] <-> Nitrite [periplasm]. Nitrite transport via diffusion (extracellular to periplasm), encoded by WP_013364249.1 or WP_013365165.1 or WP_013365507.1 or WP_013366424.1 or WP_013366438.1 or WP_013366837.1 or WP_013367448.1 or WP_044612098.1.
- Nitrate [extracellular space] <-> Nitrate [periplasm]. Nitrate transport via diffusion (extracellular to periplasm), encoded by WP_013364249.1 or WP_013365165.1 or WP_013365507.1 or WP_013366424.1 or WP_013366438.1 or WP_013366837.1 or WP_013367448.1 or WP_044612098.1.
- Nitric oxide [extracellular space] <-> Nitric oxide [periplasm]. Nitric oxide transport via diffusion (extracellular to periplasm), encoded by WP_013365507.1 or WP_013366424.1 or WP_013366438.1 or WP_013366837.1 or WP_013367448.1 or WP_044612098.1.
- O2 [extracellular space] <-> O2 [periplasm]. Oxygen transport via diffusion (extracellular to periplasm), encoded by WP_013365507.1 or WP_013366424.1 or WP_013366438.1 or WP_013366837.1 or WP_013367448.1 or WP_044612098.1.
- Oxaloacetate [extracellular space] <-> Oxaloacetate [periplasm]. Oxaloacetate transport via diffusion extracellular to periplasm (EC 5.3.2.2), encoded by WP_013366424.1 or WP_013366438.1 or WP_013367394.1 or WP_013367448.1.
- Octanoate (n-C8:0) [extracellular space] <-> Octanoate (n-C8:0) [periplasm]. Octanoate transport via diffusion (extracellular to periplasm), encoded by WP_013365507.1 or WP_013366424.1 or WP_013366438.1 or WP_013366837.1 or WP_013367448.1 or WP_044612098.1.
- Ornithine [extracellular space] <-> Ornithine [periplasm]. Ornithine transport via diffusion (extracellular to periplasm), encoded by WP_013365507.1 or WP_013366424.1 or WP_013366438.1 or WP_013366837.1 or WP_013367448.1 or WP_044612098.1.
- Orotate [extracellular space] <-> Orotate [periplasm]. Orotate transport via diffusion (extracellular to periplasm), encoded by WP_013365507.1 or WP_013366424.1 or WP_013366438.1 or WP_013366837.1 or WP_013367448.1 or WP_044612098.1.
- Phenylacetaldehyde [extracellular space] <-> Phenylacetaldehyde [periplasm]. Phenethylacetaldehyde transport via diffusion (extracellular to periplasm), encoded by WP_013365507.1 or WP_013366424.1 or WP_013366438.1 or WP_013366837.1 or WP_013367448.1 or WP_044612098.1.
- Phenethylamine [extracellular space] <-> Phenethylamine [periplasm]. Phenethylamine transport via diffusion (extracellular to periplasm), encoded by WP_013365507.1 or WP_013366424.1 or WP_013366438.1 or WP_013366837.1 or WP_013367448.1 or WP_044612098.1.
- L-Phenylalanine [extracellular space] <-> L-Phenylalanine [periplasm]. L-phenylalanine transport via diffusion (extracellular to periplasm), encoded by WP_013365507.1 or WP_013366424.1 or WP_013366438.1 or WP_013366837.1 or WP_013367448.1 or WP_044612098.1.
- Phosphate [extracellular space] <-> Phosphate [periplasm]. Phosphate transport via diffusion (extracellular to periplasm), encoded by WP_013364249.1 or WP_013365165.1 or WP_013365507.1 or WP_013366424.1 or WP_013366438.1 or WP_013366837.1 or WP_013367448.1 or WP_044612098.1.
- (R)-Pantothenate [extracellular space] <-> (R)-Pantothenate [periplasm]. Pantothenate transport via diffusion (extracellular to periplasm), encoded by WP_013365507.1 or WP_013366424.1 or WP_013366438.1 or WP_013366837.1 or WP_013367448.1 or WP_044612098.1.
- Propanal [extracellular space] <-> Propanal [periplasm]. Propanal transport via diffusion (extracellular to periplasm), encoded by WP_013365507.1 or WP_013366424.1 or WP_013366438.1 or WP_013366837.1 or WP_013367448.1 or WP_044612098.1.
- Propionate (n-C3:0) [extracellular space] <-> Propionate (n-C3:0) [periplasm]. Propionate transport via diffusion, encoded by WP_013364249.1 or WP_013365165.1 or WP_013365507.1 or WP_013366424.1 or WP_013366438.1 or WP_013366837.1 or WP_013367448.1 or WP_044612098.1.
- Phenylpropanoate [extracellular space] <-> Phenylpropanoate [periplasm]. 3-phenylpropionate transport via diffusion (extracellular to periplasm), encoded by WP_013365507.1 or WP_013366424.1 or WP_013366438.1 or WP_013366837.1 or WP_013367448.1 or WP_044612098.1.
- L-Prolinylglycine [extracellular space] <-> L-Prolinylglycine [periplasm]. L-Prolinylglycine transport via diffusion (extracellular to periplasm), encoded by WP_013365507.1 or WP_013366424.1 or WP_013366438.1 or WP_013366837.1 or WP_013367448.1 or WP_044612098.1.
- L-Proline [extracellular space] <-> L-Proline [periplasm]. L-proline transport via diffusion (extracellular to periplasm), encoded by WP_013365507.1 or WP_013366424.1 or WP_013366438.1 or WP_013366837.1 or WP_013367448.1 or WP_044612098.1.
- O-Phospho-L-serine [extracellular space] <-> O-Phospho-L-serine [periplasm]. Phospho-L-serine transport via diffusion (extracellular to periplasm), encoded by WP_013365507.1 or WP_013366424.1 or WP_013366438.1 or WP_013366837.1 or WP_013367448.1 or WP_044612098.1.
- Putrescine [extracellular space] <-> Putrescine [periplasm]. Putrescine transport via diffusion (extracellular to periplasm), encoded by WP_013365507.1 or WP_013366424.1 or WP_013366438.1 or WP_013366837.1 or WP_013367448.1 or WP_044612098.1.
- Pyruvate [extracellular space] <-> Pyruvate [periplasm]. Pyruvate transport via diffusion (extracellular to periplasm), encoded by WP_013364249.1 or WP_013365165.1 or WP_013365507.1 or WP_013366424.1 or WP_013366438.1 or WP_013366837.1 or WP_013367448.1 or WP_044612098.1.
- Quinate [extracellular space] <-> Quinate [periplasm]. Quinate transport via diffusion (extracellular to periplasm), encoded by WP_013366424.1 or WP_013366438.1 or WP_013366837.1 or WP_013367448.1.
- Alpha-D-Ribose 5-phosphate [extracellular space] <-> Alpha-D-Ribose 5-phosphate [periplasm]. Ribose 5-phosphate transport via diffusion (extracellular to periplasm), encoded by WP_013365507.1 or WP_013366424.1 or WP_013366438.1 or WP_013366837.1 or WP_013367448.1 or WP_044612098.1.
- Raffinose [extracellular space] <-> Raffinose [periplasm]. Raffinose transport transport via diffusion extracellular to periplasm, encoded by WP_013366196.1 or WP_013366424.1 or WP_013366438.1 or WP_013366837.1 or WP_013367394.1 or WP_013367448.1.
- D-Ribose [extracellular space] <-> D-Ribose [periplasm]. Ribose transport via diffusion (extracellular to periplasm), encoded by WP_013365507.1 or WP_013366424.1 or WP_013366438.1 or WP_013366837.1 or WP_013367448.1 or WP_044612098.1.
- L-Rhamnose [extracellular space] <-> L-Rhamnose [periplasm]. L-rhamnose transport via diffusion (extracellular to periplasm), encoded by WP_013365507.1 or WP_013366424.1 or WP_013366438.1 or WP_013366837.1 or WP_013367448.1 or WP_044612098.1.
- D-Sorbitol [extracellular space] <-> D-Sorbitol [periplasm]. D-sorbitol transport via diffusion (extracellular to periplasm), encoded by WP_013365507.1 or WP_013366424.1 or WP_013366438.1 or WP_013366837.1 or WP_013367448.1 or WP_044612098.1.
- L-Serine [extracellular space] <-> L-Serine [periplasm]. L-serine transport via diffusion (extracellular to periplasm), encoded by WP_013365507.1 or WP_013366424.1 or WP_013366438.1 or WP_013366837.1 or WP_013367448.1 or WP_044612098.1.
- Shikimate [extracellular space] <-> Shikimate [periplasm]. Shikimate transport via diffusion (extracellular to periplasm), encoded by WP_013365507.1 or WP_013366424.1 or WP_013366438.1 or WP_013366837.1 or WP_013367448.1 or WP_044612098.1.
- Sulfite [extracellular space] <-> Sulfite [periplasm]. Sulfite transport via diffusion (extracellular to periplasm), encoded by WP_013364249.1 or WP_013365165.1 or WP_013365507.1 or WP_013366424.1 or WP_013366438.1 or WP_013366837.1 or WP_013367448.1 or WP_044612098.1.
- Sulfate [extracellular space] <-> Sulfate [periplasm]. Sulfate transport via diffusion (extracellular to periplasm), encoded by WP_013364249.1 or WP_013365165.1 or WP_013365507.1 or WP_013366424.1 or WP_013366438.1 or WP_013366837.1 or WP_013367448.1 or WP_044612098.1.
- Spermidine [extracellular space] <-> Spermidine [periplasm]. Spermidine transport via diffusion (extracellular to periplasm), encoded by WP_013365507.1 or WP_013366424.1 or WP_013366438.1 or WP_013366837.1 or WP_013367448.1 or WP_044612098.1.
- Succinate [extracellular space] <-> Succinate [periplasm]. Succinate transport via diffusion (extracellular to periplasm), encoded by WP_013365507.1 or WP_013366424.1 or WP_013366438.1 or WP_013366837.1 or WP_013367448.1 or WP_044612098.1.
- Sucrose [extracellular space] <-> Sucrose [periplasm]. Sucrose transport transport via diffusion (extracellular to periplasm), encoded by WP_013366424.1 or WP_013366438.1 or WP_013366837.1 or WP_013367448.1.
- Sucrose [periplasm] -> Sucrose [cytosol]. Sucrose transport via permease, encoded by WP_013364791.1 or WP_013365688.1.
- D-Tagatose [extracellular space] <-> D-Tagatose [periplasm]. D Tagatose transport via diffusion extracellular to periplasm, encoded by WP_013366424.1 or WP_013366438.1 or WP_013367394.1 or WP_013367448.1.
- D-tartrate [extracellular space] <-> D-tartrate [periplasm]. D-tartrate transport via diffusion (extracellular to periplasm), encoded by WP_013366424.1 or WP_013366438.1 or WP_013366837.1 or WP_013367448.1.
- L-tartrate [extracellular space] <-> L-tartrate [periplasm]. Tartrate transport via diffusion (extracellular to periplasm), encoded by WP_013365507.1 or WP_013366424.1 or WP_013366438.1 or WP_013366837.1 or WP_013367448.1 or WP_044612098.1.
- Taurine [extracellular space] <-> Taurine [periplasm]. Taurine transport via diffusion (extracellular to periplasm), encoded by WP_013364249.1 or WP_013365165.1 or WP_013365507.1 or WP_013366424.1 or WP_013366438.1 or WP_013366837.1 or WP_013367448.1 or WP_044612098.1.
- Thiocyanate [extracellular space] <-> Thiocyanate [periplasm]. Thiocyanate transport via diffusion (extracellular to periplasm), encoded by WP_013365507.1 or WP_013366424.1 or WP_013366438.1 or WP_013366837.1 or WP_013367448.1 or WP_044612098.1.
- Tetrathionate [extracellular space] <-> Tetrathionate [periplasm]. Tetrathionate transport via diffusion extracellular to periplasm, encoded by WP_013366424.1 or WP_013366438.1 or WP_013367394.1 or WP_013367448.1.
- Thymidine [extracellular space] <-> Thymidine [periplasm]. Thymidine transport via diffusion (extracellular to periplasm), encoded by WP_013365507.1 or WP_013366424.1 or WP_013366438.1 or WP_013366837.1 or WP_013367448.1 or WP_044612098.1.
- Thiamin [extracellular space] <-> Thiamin [periplasm]. Thiamine transport via diffusion (extracellular to periplasm), encoded by WP_013365507.1 or WP_013366424.1 or WP_013366438.1 or WP_013366837.1 or WP_013367448.1 or WP_044612098.1.
- L-Threonine O-3-phosphate [extracellular space] <-> L-Threonine O-3-phosphate [periplasm]. Phospho-L-threonine transport via diffusion (extracellular to periplasm), encoded by WP_013365507.1 or WP_013366424.1 or WP_013366438.1 or WP_013366837.1 or WP_013367448.1 or WP_044612098.1.
- L-Threonine [extracellular space] <-> L-Threonine [periplasm]. L-threonine transport via diffusion (extracellular to periplasm), encoded by WP_013365507.1 or WP_013366424.1 or WP_013366438.1 or WP_013366837.1 or WP_013367448.1 or WP_044612098.1.
- Thymine [extracellular space] <-> Thymine [periplasm]. Thymine transport via diffusion (extracellular to periplasm), encoded by WP_013365507.1 or WP_013366424.1 or WP_013366438.1 or WP_013366837.1 or WP_013367448.1 or WP_044612098.1.
- Trimethylamine N-oxide [extracellular space] <-> Trimethylamine N-oxide [periplasm]. Trimethylamine N-oxide transport via diffusion (extracellular to periplasm), encoded by WP_013365507.1 or WP_013366424.1 or WP_013366438.1 or WP_013366837.1 or WP_013367448.1 or WP_044612098.1.
- Trimethylamine [extracellular space] <-> Trimethylamine [periplasm]. Trimethylamine transport via diffusion (extracellular to periplasm), encoded by WP_013365507.1 or WP_013366424.1 or WP_013366438.1 or WP_013366837.1 or WP_013367448.1 or WP_044612098.1.
- Trehalose [extracellular space] <-> Trehalose [periplasm]. Trehalose transport via diffusion (extracellular to periplasm), encoded by WP_013365507.1 or WP_013366424.1 or WP_013366438.1 or WP_013366837.1 or WP_013367448.1 or WP_044612098.1.
- L-Tryptophan [extracellular space] <-> L-Tryptophan [periplasm]. L-tryptophan transport via diffusion (extracellular to periplasm), encoded by WP_013365507.1 or WP_013366424.1 or WP_013366438.1 or WP_013366837.1 or WP_013367448.1 or WP_044612098.1.
- Thiosulfate [extracellular space] <-> Thiosulfate [periplasm]. Thiosulfate transport via diffusion (extracellular to periplasm), encoded by WP_013364249.1 or WP_013365165.1 or WP_013365507.1 or WP_013366424.1 or WP_013366438.1 or WP_013366837.1 or WP_013367448.1 or WP_044612098.1.
- Tetracycline [extracellular space] <-> Tetracycline [periplasm]. Tetracycline transport via diffusion (extracellular to periplasm), encoded by WP_013366424.1 or WP_013366438.1 or WP_013366837.1 or WP_013367448.1.
- Tyramine [extracellular space] <-> Tyramine [periplasm]. Tyramine transport via diffusion (extracellular to periplasm), encoded by WP_013365507.1 or WP_013366424.1 or WP_013366438.1 or WP_013366837.1 or WP_013367448.1 or WP_044612098.1.
- Phosphotyrosine [extracellular space] <-> Phosphotyrosine [periplasm]. Phopho-L-tyrosine transport via diffusion (extracellular to periplasm), encoded by WP_013365507.1 or WP_013366424.1 or WP_013366438.1 or WP_013366837.1 or WP_013367448.1 or WP_044612098.1.
- L-Tyrosine [extracellular space] <-> L-Tyrosine [periplasm]. L-tyrosine transport via diffusion (extracellular to periplasm), encoded by WP_013365507.1 or WP_013366424.1 or WP_013366438.1 or WP_013366837.1 or WP_013367448.1 or WP_044612098.1.
- UDP-N-acetyl-D-glucosamine [extracellular space] <-> UDP-N-acetyl-D-glucosamine [periplasm]. UDP-N-acetyl-D-glucosamine transport via diffusion (extracellular to periplasm), encoded by WP_013365507.1 or WP_013366424.1 or WP_013366438.1 or WP_013366837.1 or WP_013367448.1 or WP_044612098.1.
- UDP-N-acetyl-D-galactosamine [extracellular space] <-> UDP-N-acetyl-D-galactosamine [periplasm]. UDP-N-acetyl-D-galactosamine transport via diffusion (extracellular to periplasm), encoded by WP_013365507.1 or WP_013366424.1 or WP_013366438.1 or WP_013366837.1 or WP_013367448.1 or WP_044612098.1.
- UDPgalactose [extracellular space] <-> UDPgalactose [periplasm]. UDPgalactose transport via diffusion (extracellular to periplasm), encoded by WP_013365507.1 or WP_013366424.1 or WP_013366438.1 or WP_013366837.1 or WP_013367448.1 or WP_044612098.1.
- UDP-D-glucuronate [extracellular space] <-> UDP-D-glucuronate [periplasm]. UDP-D-glucuronate transport via diffusion (extracellular to periplasm), encoded by WP_013365507.1 or WP_013366424.1 or WP_013366438.1 or WP_013366837.1 or WP_013367448.1 or WP_044612098.1.
- UDPglucose [extracellular space] <-> UDPglucose [periplasm]. UDPglucose transport via diffusion (extracellular to periplasm), encoded by WP_013365507.1 or WP_013366424.1 or WP_013366438.1 or WP_013366837.1 or WP_013367448.1 or WP_044612098.1.
- UMP [extracellular space] <-> UMP [periplasm]. UMP transport via diffusion (extracellular to periplasm), encoded by WP_013365507.1 or WP_013366424.1 or WP_013366438.1 or WP_013366837.1 or WP_013367448.1 or WP_044612098.1.
- Uracil [extracellular space] <-> Uracil [periplasm]. Uracil transport via diffusion (extracellular to periplasm), encoded by WP_013365507.1 or WP_013366424.1 or WP_013366438.1 or WP_013366837.1 or WP_013367448.1 or WP_044612098.1.
- Urea [extracellular space] <-> Urea [periplasm]. Urea transport via diffusion (extracellular to periplasm), encoded by WP_013365507.1 or WP_013366424.1 or WP_013366438.1 or WP_013366837.1 or WP_013367448.1 or WP_044612098.1.
- L-Valine [extracellular space] <-> L-Valine [periplasm]. L-valine transport via diffusion (extracellular to periplasm), encoded by WP_013364249.1 or WP_013365165.1 or WP_013365507.1 or WP_013366424.1 or WP_013366438.1 or WP_013366837.1 or WP_013367448.1 or WP_044612098.1.
- Xanthine [extracellular space] <-> Xanthine [periplasm]. Xanthine transport via diffusion (extracellular to periplasm), encoded by WP_013365507.1 or WP_013366424.1 or WP_013366438.1 or WP_013366837.1 or WP_013367448.1 or WP_044612098.1.
- Xanthosine 5'-phosphate [extracellular space] <-> Xanthosine 5'-phosphate [periplasm]. XMP transport via diffusion (extracellular to periplasm), encoded by WP_013365507.1 or WP_013366424.1 or WP_013366438.1 or WP_013366837.1 or WP_013367448.1 or WP_044612098.1.
- Xanthosine [extracellular space] <-> Xanthosine [periplasm]. Xanthosine transport via diffusion (extracellular to periplasm), encoded by WP_013365507.1 or WP_013366424.1 or WP_013366438.1 or WP_013366837.1 or WP_013367448.1 or WP_044612098.1.
- D-Xylose [extracellular space] <-> D-Xylose [periplasm]. D-xylose transport via diffusion (extracellular to periplasm), encoded by WP_013365507.1 or WP_013366424.1 or WP_013366438.1 or WP_013366837.1 or WP_013367448.1 or WP_044612098.1.
- L-Xylulose [extracellular space] <-> L-Xylulose [periplasm]. L-xylulose transport via diffusion (extracellular to periplasm), encoded by WP_013365507.1 or WP_013366424.1 or WP_013366438.1 or WP_013366837.1 or WP_013367448.1 or WP_044612098.1.
- Zinc [extracellular space] <-> Zinc [periplasm]. Zinc (Zn+2) transport via diffusion (extracellular to periplasm), encoded by WP_013364249.1 or WP_013365165.1 or WP_013365507.1 or WP_013366424.1 or WP_013366438.1 or WP_013366837.1 or WP_013367448.1 or WP_044612098.1.

Subsystem: Transport, Outer Membrane Porin